KBase model GCF_000376645.1: Exchange and demand reactions
Organism: Mannheimia haemolytica M42548
118 reactions.

Boundary reactions, extracellular space, leaves the system: Gly-Gln; L-Serine; Menaquinone 8; Amylotriose; Gly-Cys; Cytosine; D-Mannitol; L-methionine R-oxide; Deoxyguanosine; Gly-Met; Thymidine; Spermidine; Maltohexaose; Inosine; gly-asp-L; Vitamin B12; N-Acetyl-D-glucosamine; CELB; Deoxycytidine; Gly-Phe; Ornithine; Thyminose; Glycerol-3-phosphate; Thiamin; D-Methionine; Phenylpropanoate; Sorbitol; Hg2+; Sucrose; Maltose; 2-Demethylmenaquinol 8; Ala-His; Adenosine; Uracil; Ursin; Uridine; Cys-Gly; Menaquinol 8; L-Valine; Ala-Gln; Cd2+; Cbl; L-alanylglycine; Ala-Leu; BIOT; L-Methionine S-oxide; GLUM; Pb; L-Methionine; PAN; Allantoin; CO2; Vitamin B12r; L-Arginine; Gly-Tyr; Galactose; ala-L-asp-L; Gly-Leu; ala-L-glu-L; L-Lysine; Ferrichrome; gly-glu-L; Cytidine; Deoxyadenosine; met-L-ala-L; ocdca; L-Tyrosine; Deoxyinosine; Palmitate; Xylose; L-Leucine; 4-Hydroxy-benzylalcohol; D-Ribose; gly-pro-L; Myristic acid; Glycerol; PPi; Putrescine; TRHL; L-Proline; 2-keto-3-deoxygluconate; Deoxyuridine; Salicin; L-Isoleucine; Dulcose; D-Mannose; L-Lactate; XAN; Nicotinamide ribonucleotide; HYXN; Choline; Formate; ala-L-Thr-L; Fe(III)dicitrate; gly-asn-L; Citrate; D-Fructose; 2-Demethylmenaquinone 8.
Boundary reactions, extracellular space, both ways: Ca2+; O2; H+; Sulfate; Mn2+; Cl-; fe3; K+; Co2+; Phosphate; Cu2+; Zn2+; Mg; D-Glucose; NH3; Na+; H2O.
Boundary reactions, cytosol, leaves the system: Biomass; glycogen(n-1); S-Adenosyl-4-methylthio-2-oxobutanoate.